One subsystem of Achromobacter xylosoxidans GCA_002083165.2 (cristalzucsd/Achromobacter_xylosoxidans), a genome-scale metabolic model of Achromobacter xylosoxidans: 159 reactions and 31 genes (part 2 of 2).
The model file names no subsystems; reactions are grouped by the subsystem or pathway that their identifiers have in BiGG, VMH, KEGG or MetaCyc, so a group may be only a fragment of its pathway.

- H2O + Phosphatidylglycerophosphate (dioctadecanoyl, n-C18:0) => Phosphatidylglycerol (dioctadecanoyl, n-C18:0) + Phosphate in the periplasm. Phosphatidylglycerol phosphate phosphatase (periplasm, n-C18:0) (EC 3.1.3.27), encoded by G_PNL95406__46__1 [PNL95406.1].
- 2-tetradec-7-enoyl-sn-glycerol 3-phosphate + H2O => 2 H+ + Glycerol 3-phosphate + Tetradecenoate (n-C14:1) in the cytoplasm. Lysophospholipase L2 (2-acylglycerophosphotidate, n-C14:1) (EC 3.1.1.5), encoded by G_PNL94221__46__1 [PNL94221.1].
- ATP + Tetradecenoate (n-C14:1) + 2-Acyl-sn-glycero-3-phosphoethanolamine (n-C14:1) => Phosphatidylethanolamine (ditetradec-7-enoyl, n-C14:1) + Diphosphate + AMP in the cytoplasm. 2-acyl-glycerophospho-ethanolamine acyltransferase (n-C14:1), encoded by G_PNL94102__46__1 [PNL94102.1].
- ATP + 2-Acyl-sn-glycero-3-phosphoglycerol (n-C14:1) + Tetradecenoate (n-C14:1) => Diphosphate + Phosphatidylglycerol (ditetradec-7-enoyl, n-C14:1) + AMP in the cytoplasm. 2-acyl-glycerophospho-glycerol acyltransferase (n-C14:1), encoded by G_PNL99400__46__1 [PNL99400.1] or G_PNL96245__46__1 [PNL96245.1] or G_PNL96015__46__1 [PNL96015.1] or G_PNL99685__46__1 [PNL99685.1] or G_PNL95802__46__1 [PNL95802.1] or G_PNL94102__46__1 [PNL94102.1].
- Glycerophosphoserine + H2O => H+ + Glycerol 3-phosphate + L-Serine in the cytoplasm. Glycerophosphodiester phosphodiesterase (Glycerophosphoserine) (EC 3.1.4.46), encoded by G_PNL97637__46__1 [PNL97637.1].
- H+ + Phosphatidylserine (ditetradecanoyl, n-C14:0) => Phosphatidylethanolamine (ditetradecanoyl, n-C14:0) + CO2 in the cytoplasm. Phosphatidylserine decarboxylase (n-C14:0), encoded by G_PNL97528__46__1 [PNL97528.1].
- H2O + 1-tetradec-7-enoyl-sn-glycerol 3-phosphate => H+ + Tetradecenoate (n-C14:1) + Glycerol 3-phosphate in the periplasm. Lysophospholipase L1 (2-acylglycerophosphotidate, n-C14:1) (periplasm) (EC 3.1.1.5), encoded by G_PNL94221__46__1 [PNL94221.1].
- 1-octadecanoyl-sn-glycerol 3-phosphate + H2O => H+ + Octadecanoate (n-C18:0) + Glycerol 3-phosphate in the periplasm. Lysophospholipase L1 (2-acylglycerophosphotidate, n-C18:0) (periplasm) (EC 3.1.1.5), encoded by G_PNL94221__46__1 [PNL94221.1].
- H2O + Phosphatidylglycerophosphate (didodecanoyl, n-C12:0) => Phosphatidylglycerol (didodecanoyl, n-C12:0) + Phosphate in the periplasm. Phosphatidylglycerol phosphate phosphatase (periplasm, n-C14:0) (EC 3.1.3.27), encoded by G_PNL95406__46__1 [PNL95406.1].
- H2O + Phosphatidylglycerophosphate (dioctadec-11-enoyl, n-C18:1) => Phosphatidylglycerol (dioctadec-11-enoyl, n-C18:1) + Phosphate in the periplasm. Phosphatidylglycerol phosphate phosphatase (periplasm, n-C18:1) (EC 3.1.3.27), encoded by G_PNL95406__46__1 [PNL95406.1].
- 2-Acyl-sn-glycero-3-phosphoethanolamine (n-C16:0) + H2O => H+ + Sn-Glycero-3-phosphoethanolamine + Hexadecanoate (n-C16:0) in the cytoplasm. Lysophospholipase L2 (2-acylglycerophosphoethanolamine, n-C16:0) (EC 3.1.1.5), encoded by G_PNL94221__46__1 [PNL94221.1].
- ATP + 2-Acyl-sn-glycero-3-phosphoethanolamine (n-C16:0) + Hexadecanoate (n-C16:0) => Diphosphate + Phosphatidylethanolamine (dihexadecanoyl, n-C16:0) + AMP in the cytoplasm. 2-acyl-glycerophospho-ethanolamine acyltransferase (n-C16:0) (EC 2.3.1.40), encoded by G_PNL99400__46__1 [PNL99400.1] or G_PNL96245__46__1 [PNL96245.1] or G_PNL96015__46__1 [PNL96015.1] or G_PNL99685__46__1 [PNL99685.1] or G_PNL95802__46__1 [PNL95802.1] or G_PNL94102__46__1 [PNL94102.1].
- ATP + 2-Acyl-sn-glycero-3-phosphoglycerol (n-C16:0) + Hexadecanoate (n-C16:0) => Diphosphate + Phosphatidylglycerol (dihexadecanoyl, n-C16:0) + AMP in the cytoplasm. 2-acyl-glycerophospho-glycerol acyltransferase (n-C16:0), encoded by G_PNL94102__46__1 [PNL94102.1].
- ATP + 1,2-Diacyl-sn-glycerol (ditetradecanoyl, n-C14:0) => H+ + ADP + 1,2-ditetradecanoyl-sn-glycerol 3-phosphate in the cytoplasm. Diacylglycerol kinase (n-C14:0), encoded by G_PNL95410__46__1 [PNL95410.1].
- ATP + 1,2-Diacyl-sn-glycerol (dihexadecanoyl, n-C16:0) => 1,2-dihexadecanoyl-sn-glycerol 3-phosphate + H+ + ADP in the cytoplasm. Diacylglycerol kinase (n-C16:0) (EC 2.7.1.107), encoded by G_PNL95410__46__1 [PNL95410.1].
- ATP + 1,2-Diacyl-sn-glycerol (ditetradec-7-enoyl, n-C14:1) => H+ + 1,2-ditetradec-7-enoyl-sn-glycerol 3-phosphate + ADP in the cytoplasm. Diacylglycerol kinase (n-C14:1), encoded by G_PNL95410__46__1 [PNL95410.1].
- ATP + 1,2-Diacyl-sn-glycerol (dihexadec-9-enoyl, n-C16:1) => H+ + ADP + 1,2-dihexadec-9-enoyl-sn-glycerol 3-phosphate in the cytoplasm. Diacylglycerol kinase (n-C16:1), encoded by G_PNL95410__46__1 [PNL95410.1].
- H2O + Phosphatidylglycerophosphate (dihexadec-9-enoyl, n-C16:1) => Phosphatidylglycerol (dihexadec-9-enoyl, n-C16:1) + Phosphate in the periplasm. Phosphatidylglycerol phosphate phosphatase (periplasm, n-C16:1) (EC 3.1.3.27), encoded by G_PNL95406__46__1 [PNL95406.1].
- ATP + 1,2-Diacyl-sn-glycerol (dioctadecanoyl, n-C18:0) => H+ + ADP + 1,2-dioctadecanoyl-sn-glycerol 3-phosphate in the cytoplasm. Diacylglycerol kinase (n-C18:0), encoded by G_PNL95410__46__1 [PNL95410.1].
- ATP + 1,2-Diacyl-sn-glycerol (dioctadec-11-enoyl, n-C18:1) => H+ + 1,2-dioctadec-11-enoyl-sn-glycerol 3-phosphate + ADP in the cytoplasm. Diacylglycerol kinase (n-C18:1), encoded by G_PNL95410__46__1 [PNL95410.1].
- 1-dodecanoyl-sn-glycerol 3-phosphate + H2O => H+ + Dodecanoate (n-C12:0) + Glycerol 3-phosphate in the periplasm. Lysophospholipase L1 (2-acylglycerophosphotidate, n-C12:0) (periplasm) (EC 3.1.1.5), encoded by G_PNL94221__46__1 [PNL94221.1].
- H2O + 1-tetradecanoyl-sn-glycerol 3-phosphate => H+ + Tetradecanoate (n-C14:0) + Glycerol 3-phosphate in the periplasm. Lysophospholipase L1 (2-acylglycerophosphotidate, n-C14:0) (periplasm) (EC 3.1.1.5), encoded by G_PNL94221__46__1 [PNL94221.1].
- 2-dodecanoyl-sn-glycerol 3-phosphate + H2O => 2 H+ + Glycerol 3-phosphate + Dodecanoate (n-C12:0) in the cytoplasm. Lysophospholipase L2 (2-acylglycerophosphotidate, n-C12:0) (EC 3.1.1.5), encoded by G_PNL94221__46__1 [PNL94221.1].
- 2-Acyl-sn-glycero-3-phosphoethanolamine (n-C12:0) + ATP + Dodecanoate (n-C12:0) => Phosphatidylethanolamine (didodecanoyl, n-C12:0) + Diphosphate + AMP in the cytoplasm. 2-acyl-glycerophospho-ethanolamine acyltransferase (n-C12:0), encoded by G_PNL99400__46__1 [PNL99400.1] or G_PNL96245__46__1 [PNL96245.1] or G_PNL96015__46__1 [PNL96015.1] or G_PNL99685__46__1 [PNL99685.1] or G_PNL95802__46__1 [PNL95802.1] or G_PNL94102__46__1 [PNL94102.1].
- 2-Acyl-sn-glycero-3-phosphoglycerol (n-C12:0) + ATP + Dodecanoate (n-C12:0) => Phosphatidylglycerol (didodecanoyl, n-C12:0) + Diphosphate + AMP in the cytoplasm. 2-acyl-glycerophospho-glycerol acyltransferase (n-C12:0), encoded by G_PNL99400__46__1 [PNL99400.1] or G_PNL96245__46__1 [PNL96245.1] or G_PNL96015__46__1 [PNL96015.1] or G_PNL99685__46__1 [PNL99685.1] or G_PNL95802__46__1 [PNL95802.1] or G_PNL94102__46__1 [PNL94102.1].
- H2O + 1-hexadec-9-enoyl-sn-glycerol 3-phosphate => H+ + Glycerol 3-phosphate + Hexadecenoate (n-C16:1) in the periplasm. Lysophospholipase L1 (2-acylglycerophosphotidate, n-C16:1) (periplasm), encoded by G_PNL94221__46__1 [PNL94221.1].
- H2O + 1-hexadecanoyl-sn-glycerol 3-phosphate => Hexadecanoate (n-C16:0) + H+ + Glycerol 3-phosphate in the periplasm. Lysophospholipase L1 (2-acylglycerophosphotidate, n-C16:0) (periplasm) (EC 3.1.1.5), encoded by G_PNL94221__46__1 [PNL94221.1].
- 2-tetradecanoyl-sn-glycerol 3-phosphate + H2O => 2 H+ + Glycerol 3-phosphate + Tetradecanoate (n-C14:0) in the cytoplasm. Lysophospholipase L2 (2-acylglycerophosphotidate, n-C14:0) (EC 3.1.1.5), encoded by G_PNL94221__46__1 [PNL94221.1].
- 2-Acyl-sn-glycero-3-phosphoethanolamine (n-C14:0) + ATP + Tetradecanoate (n-C14:0) => Diphosphate + Phosphatidylethanolamine (ditetradecanoyl, n-C14:0) + AMP in the cytoplasm. 2-acyl-glycerophospho-ethanolamine acyltransferase (n-C14:0), encoded by G_PNL99400__46__1 [PNL99400.1] or G_PNL96245__46__1 [PNL96245.1] or G_PNL96015__46__1 [PNL96015.1] or G_PNL99685__46__1 [PNL99685.1] or G_PNL95802__46__1 [PNL95802.1] or G_PNL94102__46__1 [PNL94102.1].
- ATP + Tetradecanoate (n-C14:0) + 2-Acyl-sn-glycero-3-phosphoglycerol (n-C14:0) => Diphosphate + AMP + Phosphatidylglycerol (ditetradecanoyl, n-C14:0) in the cytoplasm. 2-acyl-glycerophospho-glycerol acyltransferase (n-C14:0), encoded by G_PNL99400__46__1 [PNL99400.1] or G_PNL96245__46__1 [PNL96245.1] or G_PNL96015__46__1 [PNL96015.1] or G_PNL99685__46__1 [PNL99685.1] or G_PNL95802__46__1 [PNL95802.1] or G_PNL94102__46__1 [PNL94102.1].
- 2-hexadecanoyl-sn-glycerol 3-phosphate + H2O => 2 H+ + Glycerol 3-phosphate + Hexadecanoate (n-C16:0) in the cytoplasm. Lysophospholipase L2 (2-acylglycerophosphotidate, n-C16:0) (EC 3.1.1.5), encoded by G_PNL94221__46__1 [PNL94221.1].
- H2O + 2-hexadec-9-enoyl-sn-glycerol 3-phosphate => 2 H+ + Hexadecenoate (n-C16:1) + Glycerol 3-phosphate in the cytoplasm. Lysophospholipase L2 (2-acylglycerophosphotidate, n-C16:1), encoded by G_PNL94221__46__1 [PNL94221.1].
- Hexadecenoate (n-C16:1) + ATP + 2-Acyl-sn-glycero-3-phosphoethanolamine (n-C16:1) => Diphosphate + Phosphatidylethanolamine (dihexadec-9enoyl, n-C16:1) + AMP in the cytoplasm. 2-acyl-glycerophospho-ethanolamine acyltransferase (n-C16:1), encoded by G_PNL94102__46__1 [PNL94102.1].
- Hexadecenoate (n-C16:1) + ATP + 2-Acyl-sn-glycero-3-phosphoglycerol (n-C16:1) => Phosphatidylglycerol (dihexadec-9-enoyl, n-C16:1) + Diphosphate + AMP in the cytoplasm. 2-acyl-glycerophospho-glycerol acyltransferase (n-C16:1), encoded by G_PNL99400__46__1 [PNL99400.1] or G_PNL96245__46__1 [PNL96245.1] or G_PNL96015__46__1 [PNL96015.1] or G_PNL99685__46__1 [PNL99685.1] or G_PNL95802__46__1 [PNL95802.1] or G_PNL94102__46__1 [PNL94102.1].
- 2-octadecanoyl-sn-glycerol 3-phosphate + H2O => 2 H+ + Glycerol 3-phosphate + Octadecanoate (n-C18:0) in the cytoplasm. Lysophospholipase L2 (2-acylglycerophosphotidate, n-C18:0) (EC 3.1.1.5), encoded by G_PNL94221__46__1 [PNL94221.1].
- H+ + Phosphate + Myristoyl-ACP (n-C14:0ACP) => Tetradecanoyl-phosphate (n-C14:0) + Acyl carrier protein in the cytoplasm. Acyl-(acyl carrier protein):phosphate acyltransferase (C14:0), encoded by G_PNL98847__46__1 [PNL98847.1] and G_PNL98851__46__1 [PNL98851.1].
- Tetradecanoyl-phosphate (n-C14:0) + H2O => 2 H+ + Phosphate + Tetradecanoate (n-C14:0) in the cytoplasm. Acylphosphatase (C14:0), encoded by G_PNL94646__46__1 [PNL94646.1].
- H+ + Cis-tetradec-7-enoyl-[acyl-carrier protein] (n-C14:1) + Phosphate => Tetradecanoyl-phosphate (n-C14:1) + Acyl carrier protein in the cytoplasm. Acyl-(acyl carrier protein):phosphate acyltransferase (C14:1), encoded by G_PNL98847__46__1 [PNL98847.1] and G_PNL98851__46__1 [PNL98851.1].
- Tetradecanoyl-phosphate (n-C14:1) + H2O => 2 H+ + Phosphate + Tetradecenoate (n-C14:1) in the cytoplasm. Acylphosphatase (C14:1), encoded by G_PNL94646__46__1 [PNL94646.1].
- H+ + Cis-hexadec-9-enoyl-[acyl-carrier protein] (n-C16:1) + Phosphate => Hexadecanoyl-phosphate (n-C16:1) + Acyl carrier protein in the cytoplasm. Acyl-(acyl carrier protein):phosphate acyltransferase (C16:1), encoded by G_PNL98851__46__1 [PNL98851.1].
- Hexadecanoyl-phosphate (n-C16:1) + H2O => 2 H+ + Hexadecenoate (n-C16:1) + Phosphate in the cytoplasm. Acylphosphatase (C16:1), encoded by G_PNL94646__46__1 [PNL94646.1].
- H+ + Phosphate + Octadecanoyl-ACP (n-C18:0ACP) => Octadecanoyl-phosphate (n-C18:0) + Acyl carrier protein in the cytoplasm. Acyl-(acyl carrier protein):phosphate acyltransferase (C18:0), encoded by G_PNL98851__46__1 [PNL98851.1].
- H2O + Octadecanoyl-phosphate (n-C18:0) => 2 H+ + Octadecanoate (n-C18:0) + Phosphate in the cytoplasm. Acylphosphatase (C18:0), encoded by G_PNL94646__46__1 [PNL94646.1].
- H+ + Phosphate + Dodecanoyl-ACP (n-C12:0ACP) => Dodecanoly-phosphate (n-C12:0) + Acyl carrier protein in the cytoplasm. Acyl-(acyl carrier protein):phosphate acyltransferase (C12:0), encoded by G_PNL98851__46__1 [PNL98851.1] and G_PNL98847__46__1 [PNL98847.1].
- Dodecanoly-phosphate (n-C12:0) + H2O => 2 H+ + Phosphate + Dodecanoate (n-C12:0) in the cytoplasm. Acylphosphatase (C12:0), encoded by G_PNL94646__46__1 [PNL94646.1].
- H+ + Phosphate + Palmitoyl-ACP (n-C16:0ACP) => Hexadecanoyl-phosphate (n-C16:0) + Acyl carrier protein in the cytoplasm. Acyl-(acyl carrier protein):phosphate acyltransferase (C16:0), encoded by G_PNL98847__46__1 [PNL98847.1] and G_PNL98851__46__1 [PNL98851.1].
- Hexadecanoyl-phosphate (n-C16:0) + H2O => 2 H+ + Phosphate + Hexadecanoate (n-C16:0) in the cytoplasm. Acylphosphatase (C16:0), encoded by G_PNL94646__46__1 [PNL94646.1].
- H+ + Phosphate + Cis-octadec-11-enoyl-[acyl-carrier protein] (n-C18:1) => Octadecanoyl-phosphate (n-C18:1) + Acyl carrier protein in the cytoplasm. Acyl-(acyl carrier protein):phosphate acyltransferase (C18:1), encoded by G_PNL98847__46__1 [PNL98847.1] and G_PNL98851__46__1 [PNL98851.1].
- H2O + Octadecanoyl-phosphate (n-C18:1) => 2 H+ + Octadecenoate (n-C18:1) + Phosphate in the cytoplasm. Acylphosphatase (C18:1), encoded by G_PNL94646__46__1 [PNL94646.1].
- Octadecenoate (n-C18:1) + ATP + 2-Acyl-sn-glycero-3-phosphoglycerol (n-C18:1) => Diphosphate + Phosphatidylglycerol (dioctadec-11-enoyl, n-C18:1) + AMP in the cytoplasm. 2-acyl-glycerophospho-glycerol acyltransferase (n-C18:1), encoded by G_PNL94102__46__1 [PNL94102.1].
- Octadecenoate (n-C18:1) + ATP + 2-Acyl-sn-glycero-3-phosphoethanolamine (n-C18:1) => Phosphatidylethanolamine (dioctadec-11-enoyl, n-C18:1) + Diphosphate + AMP in the cytoplasm. 2-acyl-glycerophospho-ethanolamine acyltransferase (n-C18:1), encoded by G_PNL99400__46__1 [PNL99400.1] or G_PNL96245__46__1 [PNL96245.1] or G_PNL96015__46__1 [PNL96015.1] or G_PNL99685__46__1 [PNL99685.1] or G_PNL95802__46__1 [PNL95802.1] or G_PNL94102__46__1 [PNL94102.1].
- H2O + 1-octadec-11-enoyl-sn-glycerol 3-phosphate => Octadecenoate (n-C18:1) + H+ + Glycerol 3-phosphate in the periplasm. Lysophospholipase L1 (2-acylglycerophosphotidate, n-C18:1) (periplasm), encoded by G_PNL99756__46__1 [PNL99756.1].
- H2O + 1-Acyl-sn-glycero-3-phosphoglycerol (n-C14:0) => H+ + Tetradecanoate (n-C14:0) + Glycerophosphoglycerol in the periplasm. Lysophospholipase L1 (2-acylglycerophosphoglycerol, n-C14:0) (periplasm), encoded by G_PNL99756__46__1 [PNL99756.1].
- H2O + 1-Acyl-sn-glycero-3-phosphoethanolamine (n-C16:1) => H+ + Sn-Glycero-3-phosphoethanolamine + Hexadecenoate (n-C16:1) in the periplasm. Lysophospholipase L1 (2-acylglycerophosphoethanolamine, n-C16:1) (periplasm), encoded by G_PNL99756__46__1 [PNL99756.1].
- H2O + Sn-Glycero-3-phosphoethanolamine => H+ + Glycerol 3-phosphate + Ethanolamine in the periplasm. Glycerophosphodiester phosphodiesterase (Glycerophosphoethanolamine) (EC 3.1.4.46, 3.1.4.2), encoded by G_PNL97637__46__1 [PNL97637.1].
- H2O + 1-Acyl-sn-glycero-3-phosphoethanolamine (n-C14:0) => H+ + Sn-Glycero-3-phosphoethanolamine + Tetradecanoate (n-C14:0) in the periplasm. Lysophospholipase L1 (2-acylglycerophosphoethanolamine, n-C14:0) (periplasm), encoded by G_PNL99756__46__1 [PNL99756.1].
- H2O + 1-Acyl-sn-glycero-3-phosphoglycerol (n-C12:0) => H+ + Glycerophosphoglycerol + Dodecanoate (n-C12:0) in the periplasm. Lysophospholipase L1 (2-acylglycerophosphoglycerol, n-C12:0) (periplasm), encoded by G_PNL99756__46__1 [PNL99756.1].
- H2O + 1-Acyl-sn-glycero-3-phosphoglycerol (n-C16:1) => H+ + Glycerophosphoglycerol + Hexadecenoate (n-C16:1) in the periplasm. Lysophospholipase L1 (2-acylglycerophosphoglycerol, n-C16:1) (periplasm), encoded by G_PNL99756__46__1 [PNL99756.1].
- H2O + 1-Acyl-sn-glycero-3-phosphoglycerol (n-C16:0) => Hexadecanoate (n-C16:0) + H+ + Glycerophosphoglycerol in the periplasm. Lysophospholipase L1 (2-acylglycerophosphoglycerol, n-C16:0) (periplasm), encoded by G_PNL99756__46__1 [PNL99756.1].
- H2O + 1-Acyl-sn-glycero-3-phosphoethanolamine (n-C18:1) => Octadecenoate (n-C18:1) + H+ + Sn-Glycero-3-phosphoethanolamine in the periplasm. Lysophospholipase L1 (2-acylglycerophosphoethanolamine, n-C18:1) (periplasm), encoded by G_PNL99756__46__1 [PNL99756.1].
- H2O + 1-Acyl-sn-glycero-3-phosphoethanolamine (n-C18:0) => H+ + Sn-Glycero-3-phosphoethanolamine + Octadecanoate (n-C18:0) in the periplasm. Lysophospholipase L1 (2-acylglycerophosphoethanolamine, n-C18:0) (periplasm), encoded by G_PNL99756__46__1 [PNL99756.1].
- H2O + 1-Acyl-sn-glycero-3-phosphoethanolamine (n-C16:0) => Hexadecanoate (n-C16:0) + H+ + Sn-Glycero-3-phosphoethanolamine in the periplasm. Lysophospholipase L1 (2-acylglycerophosphoethanolamine, n-C16:0) (periplasm), encoded by G_PNL99756__46__1 [PNL99756.1].
- H2O + 1-Acyl-sn-glycero-3-phosphoethanolamine (n-C14:1) => H+ + Sn-Glycero-3-phosphoethanolamine + Tetradecenoate (n-C14:1) in the periplasm. Lysophospholipase L1 (2-acylglycerophosphoethanolamine, n-C14:1) (periplasm), encoded by G_PNL99756__46__1 [PNL99756.1].
- H2O + 1-Acyl-sn-glycero-3-phosphoglycerol (n-C18:1) => Octadecenoate (n-C18:1) + H+ + Glycerophosphoglycerol in the periplasm. Lysophospholipase L1 (2-acylglycerophosphoglycerol, n-C18:1) (periplasm), encoded by G_PNL99756__46__1 [PNL99756.1].
- H2O + 1-Acyl-sn-glycero-3-phosphoglycerol (n-C18:0) => H+ + Octadecanoate (n-C18:0) + Glycerophosphoglycerol in the periplasm. Lysophospholipase L1 (2-acylglycerophosphoglycerol, n-C18:0) (periplasm), encoded by G_PNL99756__46__1 [PNL99756.1].
- H+ + NADH + Acetol cytosol => NAD+ + (R)-Propane-1,2-diol in the cytoplasm. Aldose reductase (acetol), encoded by G_PNL96330__46__1 [PNL96330.1].
- ATP + 1,2-Diacyl-sn-glycerol (didodecanoyl, n-C12:0) => H+ + ADP + 1,2-didodecanoyl-sn-glycerol 3-phosphate in the cytoplasm. Diacylglycerol kinase (n-C12:0), encoded by G_PNL99873__46__1 [PNL99873.1].
- H2O + 1,2-dioctadecanoyl-sn-glycerol 3-phosphate => Octadecanoate (n-C18:0) + 2-octadecanoyl-sn-glycerol 3-phosphate in the periplasm. Phospholipase A1 (phosphatidate, n-C18:0) (periplasm) (EC 3.1.1.32), encoded by G_PNL96066__46__1 [PNL96066.1].
- H2O + 1,2-dihexadecanoyl-sn-glycerol 3-phosphate => Hexadecanoate (n-C16:0) + 2-hexadecanoyl-sn-glycerol 3-phosphate in the periplasm. Phospholipase A1 (phosphatidate, n-C16:0) (periplasm) (EC 3.1.1.32), encoded by G_PNL96066__46__1 [PNL96066.1].
- H2O + 1,2-ditetradec-7-enoyl-sn-glycerol 3-phosphate => 2-tetradec-7-enoyl-sn-glycerol 3-phosphate + Tetradecenoate (n-C14:1) in the periplasm. Phospholipase A1 (phosphatidate, n-C14:1) (periplasm) (EC 3.1.1.32), encoded by G_PNL96066__46__1 [PNL96066.1].
- H2O + 1,2-ditetradecanoyl-sn-glycerol 3-phosphate => 2-tetradecanoyl-sn-glycerol 3-phosphate + Tetradecanoate (n-C14:0) in the periplasm. Phospholipase A1 (phosphatidate, n-C14:0) (periplasm) (EC 3.1.1.32), encoded by G_PNL96066__46__1 [PNL96066.1].
- H2O + 1,2-didodecanoyl-sn-glycerol 3-phosphate => Dodecanoate (n-C12:0) + 2-dodecanoyl-sn-glycerol 3-phosphate in the periplasm. Phospholipase A1 (phosphatidate, n-C12:0) (periplasm) (EC 3.1.1.32), encoded by G_PNL96066__46__1 [PNL96066.1].
- H2O + Phosphatidylethanolamine (didodecanoyl, n-C12:0) => H+ + 1-Acyl-sn-glycero-3-phosphoethanolamine (n-C12:0) + Dodecanoate (n-C12:0) in the periplasm. Phospholipase A2 (phosphatidylethanolamine, n-C12:0) (periplasm), encoded by G_PNL96066__46__1 [PNL96066.1].
- H2O + 1-Acyl-sn-glycero-3-phosphoethanolamine (n-C12:0) => H+ + Sn-Glycero-3-phosphoethanolamine + Dodecanoate (n-C12:0) in the periplasm. Lysophospholipase L1 (2-acylglycerophosphoethanolamine, n-C12:0) (periplasm), encoded by G_PNL99756__46__1 [PNL99756.1].
- H2O + Phosphatidylethanolamine (dioctadecanoyl, n-C18:0) => H+ + Octadecanoate (n-C18:0) + 2-Acyl-sn-glycero-3-phosphoethanolamine (n-C18:0) in the periplasm. Phospholipase A1 (phosphatidylethanolamine, n-C18:0) (periplasm) (EC 3.1.1.32), encoded by G_PNL96066__46__1 [PNL96066.1].
- H2O + Phosphatidylethanolamine (dihexadecanoyl, n-C16:0) => Hexadecanoate (n-C16:0) + H+ + 2-Acyl-sn-glycero-3-phosphoethanolamine (n-C16:0) in the periplasm. Phospholipase A1 (phosphatidylethanolamine, n-C16:0) (periplasm) (EC 3.1.1.32), encoded by G_PNL96066__46__1 [PNL96066.1].
- Phosphatidylethanolamine (ditetradecanoyl, n-C14:0) + H2O => 2-Acyl-sn-glycero-3-phosphoethanolamine (n-C14:0) + H+ + Tetradecanoate (n-C14:0) in the periplasm. Phospholipase A1 (phosphatidylethanolamine, n-C14:0) (periplasm), encoded by G_PNL96066__46__1 [PNL96066.1].
- Applipoprotein + Phosphatidylethanolamine (dihexadecanoyl, n-C16:0) => Lipoprotein + 2-Acyl-sn-glycero-3-phosphoethanolamine (n-C16:0) in the periplasm. Apolipoprotein N-acyltransferase (phosphatidylethanolamine, periplasm), encoded by G_PNL95703__46__1 [PNL95703.1].

Subsystem: Glycerophospholipid metabolism